ROS detoxification in Helicobacter pylori GAM260BSi
Subsystem of AGORA2 Helicobacter pylori GAM260BSi, a genome-scale metabolic model of Helicobacter pylori GAM260BSi, version 2.01. It holds 3 reactions and 6 genes.
Reactions are grouped by the subsystem they have in other AGORA2 strains.

1. Superoxide Dismutase (SPODM), EC 1.15.1.1
   2 H+ + 2 superoxide -> Hydrogen peroxide + O2  (cytoplasm)
   Genes: HMPREF1418_RS06970
   KEGG R00275; MetaNetX MNXR104498

2. hydrogen peroxide reductase (thioredoxin) (THIORDXi), EC 1.11.1.7
   Hydrogen peroxide + Reduced thioredoxin -> 2 H2O + Oxidized thioredoxin  (cytoplasm)
   Genes: HMPREF1418_RS02430 or HMPREF1418_RS07245
   MetaNetX MNXR84323

3. Hydrogen-Peroxide:Hydrogen-Peroxide Oxidoreductase Ec:1.11.1.6 (r0010)
   2 Hydrogen peroxide -> 2 H2O + O2  (cytoplasm)
   Genes: HMPREF1418_RS09275 or HMPREF1418_RS08490 or WP_000247328.1 or HMPREF1418_RS09275 or HMPREF1418_RS08490 or WP_000247328.1
   MetaNetX MNXR1045

Genes: HMPREF1418_RS06970, HMPREF1418_RS02430, HMPREF1418_RS07245, HMPREF1418_RS09275, HMPREF1418_RS08490, WP_000247328.1